D-galactonate degradation in Enterobacter hormaechei
Subsystem of Enterobacter-Hormaechei (paromita98/RECONSTRUCTION-OF-GENOME-SCALE-METABOLIC-MODEL), a genome-scale metabolic model of Enterobacter hormaechei. It holds 3 reactions and 4 genes.

reaction | equation | compartment | EC | gene rule | PMID
D-Galactonate hydro-lyase | D-Galactonate => H2O + 2-Dehydro-3-deoxy-D-galactonate | cytosol | 4.2.1.140, 4.2.1.6 | NZ_CP035385_1_12736_13881 | -
ATP:2-dehydro-3-deoxy-galactonokinase | ATP + 2-Dehydro-3-deoxy-D-galactonate => H+ + ADP + 2-Dehydro-3-deoxy-D-galactonate 6-phosphate | cytosol | 2.7.1.178, 2.7.1.58 | NZ_CP035385_1_11260_12135 | -
2-dehydro-3-deoxy-D-galactonate-6-phosphate D-glyceraldehyde-3-phosphate-lyase (pyruvate-forming) | 2-Dehydro-3-deoxy-D-galactonate 6-phosphate <=> Pyruvate + Glyceraldehyde3-phosphate | cytosol | 4.1.2.55, 4.1.2.21 | NZ_CP035385_1_12122_12736 or NZ_CP035385_1_2836619_2835984 | -